One subsystem of Generated by homology with MetaCyc database (JunGeng/Microbiota-D3), a genome-scale metabolic model of Megasphaera elsdenii: 4 reactions and 6 genes.

1. cysteine desulfurase;L-cysteine:[protein cysteine] sulfurtransferase
   L-cysteine + -Cys- → L-alanine + C15812  (system)
   Genes: WP_054335792.1 or WP_054336459.1

2. 1-deoxy-D-xylulose-5-phosphate synthase;1-deoxy-D-xylulose 5-phosphate synthase;1-deoxyxylulose-5-phosphate synthase, EC 2.2.1.7
   D-glyceraldehyde 3-phosphate + H+ + pyruvate → CO2 + 1-deoxy-D-xylulose 5-phosphate  (system)
   Genes: WP_054336334.1 or WP_054336519.1

3. thiazole synthase;1-deoxy-D-xylulose 5-phosphate:thiol sulfurtransferase, EC 2.8.1.10
   2-iminoacetate + 1-deoxy-D-xylulose 5-phosphate + C-terminal Gly-NH-CH(2)-C(O)SH residue → 2-[(2R,5Z)-2-carboxy-4-methylthiazol-5(2H)-ylidene]ethyl phosphate + C-terminal Gly-Gly residue + 2 H2O  (system)
   Genes: WP_014015294.1
   Evidence: PMID 14567704

4. 2-iminoacetate synthase, EC 4.1.99.19
   NADPH + S-Adenosyl-L-methionine + L-tyrosine → 5'-deoxyadenosine + 4-methylphenol + 2-iminoacetate + L-methionine + NADP+ + H+  (system)
   Genes: WP_014015295.1
   Evidence: PMID 17403671

Subsystem: thiazole biosynthesis I (facultative anaerobic bacteria)